SRR9274988.asm1 (Gibbons-Lab/2021_microbiome_course_data): ATP-driven transport
Organism: an organism or community that the file does not name
12 reactions and 15 genes.
The model file names no subsystems; reactions are grouped by the subsystem or pathway that their identifiers have in BiGG, VMH, KEGG or MetaCyc, so a group may be only a fragment of its pathway.

1. L-arginine transport via ABC system, EC 3.6.3.21
   L-Arginine [extracellular space] + ATP [cytosol] + H2O [cytosol] → ADP [cytosol] + L-Arginine [cytosol] + H+ [cytosol] + Phosphate [cytosol]
   Genes: k141_33_2 or k141_40_33 or k141_51_50 or k141_81_113 or (k141_33_2 and k141_81_112) or (k141_33_2 and k141_33_3 and k141_81_112)
   Rhea 29879, 29880; MetaNetX MNXR95952

2. L-asparagine transport via ABC system
   L-Asparagine [extracellular space] + ATP [cytosol] + H2O [cytosol] → ADP [cytosol] + L-Asparagine [cytosol] + H+ [cytosol] + Phosphate [cytosol]
   Genes: k141_33_2 or k141_40_33 or k141_51_50 or k141_81_113
   MetaNetX MNXR96065

3. Glycine transport via ABC system
   ATP [cytosol] + Glycine [extracellular space] + H2O [cytosol] → ADP [cytosol] + Glycine [cytosol] + H+ [cytosol] + Phosphate [cytosol]
   Genes: k141_33_2 or k141_40_33 or k141_51_50 or k141_81_113
   MetaNetX MNXR100367

4. L-lysine transport via ABC system, EC 3.6.3.21
   ATP [cytosol] + H2O [cytosol] + L-Lysine [extracellular space] → ADP [cytosol] + H+ [cytosol] + L-Lysine [cytosol] + Phosphate [cytosol]
   Genes: k141_33_2 or k141_40_33 or k141_40_36 or k141_51_50 or k141_81_113
   Rhea 29887, 29888; MetaNetX MNXR101265

5. NAabc
   ATP [cytosol] + H2O [cytosol] + Sodium [extracellular space] → ADP [cytosol] + H+ [cytosol] + Sodium [cytosol] + Phosphate [cytosol]
   Genes: k141_56_16 or k141_86_17

6. NO3abc
   ATP [cytosol] + H2O [cytosol] + Nitrate [extracellular space] → ADP [cytosol] + H+ [cytosol] + Nitrate [cytosol] + Phosphate [cytosol]
   Genes: k141_40_60

7. PHEabc
   ATP [cytosol] + H2O [cytosol] + L-Phenylalanine [extracellular space] → ADP [cytosol] + H+ [cytosol] + L-Phenylalanine [cytosol] + Phosphate [cytosol]
   Genes: k141_33_2 or k141_40_33 or k141_51_50 or k141_81_113

8. Raffinose transport via ABC system (import)
   ATP [cytosol] + H2O [cytosol] + Raffinose [extracellular space] → ADP [cytosol] + H+ [cytosol] + Phosphate [cytosol] + Raffinose [cytosol]
   Genes: k141_87_4
   MetaNetX MNXR103417

9. L-serine transport via ABC system
   ATP [cytosol] + H2O [cytosol] + L-Serine [extracellular space] → ADP [cytosol] + H+ [cytosol] + Phosphate [cytosol] + L-Serine [cytosol]
   Genes: k141_33_2 or k141_40_33 or k141_51_50 or k141_81_113
   MetaNetX MNXR104351

10. L-threonine transport via ABC system
   ATP [cytosol] + H2O [cytosol] + L-Threonine [extracellular space] → ADP [cytosol] + H+ [cytosol] + Phosphate [cytosol] + L-Threonine [cytosol]
   Genes: k141_33_2 or k141_40_33 or k141_51_50 or k141_81_113 or (k141_5_20 and k141_5_21 and k141_5_22 and k141_5_23)
   MetaNetX MNXR104849

11. TRPabc
   ATP [cytosol] + H2O [cytosol] + L-Tryptophan [extracellular space] → ADP [cytosol] + H+ [cytosol] + Phosphate [cytosol] + L-Tryptophan [cytosol]
   Genes: k141_33_2 or k141_40_33 or k141_51_50 or k141_81_113

12. TYRabc
   ATP [cytosol] + H2O [cytosol] + L-Tyrosine [extracellular space] → ADP [cytosol] + H+ [cytosol] + Phosphate [cytosol] + L-Tyrosine [cytosol]
   Genes: k141_33_2 or k141_40_33 or k141_51_50 or k141_81_113